One subsystem of SRR9220417.asm1 (Gibbons-Lab/2021_microbiome_course_data), a genome-scale metabolic model of an organism or community that the file does not name: 11 reactions.
The model file names no subsystems; reactions are grouped by the subsystem or pathway that their identifiers have in BiGG, VMH, KEGG or MetaCyc, so a group may be only a fragment of its pathway.

reaction | equation | compartment | EC | gene rule | PMID
Benzyl alcohol transport via diffusion (extraorganism to periplasm) | Benzyl alcohol [periplasm] <-> Benzyl alcohol [extracellular space] | several | - | - | -
L Carnosine transport via diffusion  extracellular to periplasm | L-Carnosine [extracellular space] <-> L-Carnosine [periplasm] | several | - | - | -
Cellulose export system | Cellulose (n=4 repeating units) [periplasm] -> Cellulose (n=4 repeating units) [extracellular space] | several | - | - | -
Co transport via diffusion (extracellular to periplasm) | Carbon monoxide [extracellular space] <-> Carbon monoxide [periplasm] | several | - | none (spontaneous) | -
Creatine transport via diffusion  extracellular to periplasm | Creatine cytosol [extracellular space] <-> Creatine cytosol [periplasm] | several | - | - | -
Fe-enterobactin transport via ton system (extracellular) | Fe-enterobactin [extracellular space] + H+ [periplasm] -> Fe-enterobactin [periplasm] + H+ [cytosol] | several | - | - | -
Indole 3 acetate transport  exterior | Indole 3 acetate [periplasm] <-> Indole 3 acetate [extracellular space] | several | - | - | -
Maltohexaose transport via diffusion (extracellular to periplasm) irreversible | Maltohexaose [extracellular space] -> Maltohexaose [periplasm] | several | - | - | -
MaltoseMaltotriose transport via diffusion (extracellular to periplasm) irreversible | Maltose [extracellular space] -> Maltose [periplasm] | several | - | - | -
R 3 Hydroxy acid transport diffusion C101  extracellular to periplasm | 3 Hydroxy 4Z decenic acid [periplasm] <-> 3 Hydroxy 4Z decenic acid [extracellular space] | several | - | - | -
Salmochelin S4 Fe III transport via ton system extracellular | H+ [periplasm] + Salmochelin-S4-Fe-III [extracellular space] -> H+ [cytosol] + Salmochelin-S4-Fe-III [periplasm] | several | - | - | -

Subsystem: Transport, Outer Membrane